One subsystem of AGORA 1.03 Clostridium difficile CD196, a genome-scale metabolic model of Clostridium difficile CD196: 15 reactions and 22 genes.

1. Deoxyribokinase, EC 2.7.1.15
   ATP + 2-deoxy-D-ribose → 2-deoxy-D-ribose 5-phosphate(2-) + ADP + H+  (cytosol)
   Genes: 645462.11.peg.323

2. 2-Deoxy-D-ribose-5-phosphate acetaldehyde-lyase
   2-deoxy-D-ribose 5-phosphate(2-) ⇌ acetaldehyde + Glyceraldehyde 3-phosphate  (cytosol)
   Genes: 645462.11.peg.1436

3. 2-dehydro-3-deoxy-D-gluconate-6-phosphate
   2-Dehydro-3-deoxy-D-gluconate 6-phosphate ⇌ Glyceraldehyde 3-phosphate + pyruvate  (cytosol)
   Genes: 645462.11.peg.3664

4. Transaldolase, EC 2.2.1.2
   Glyceraldehyde 3-phosphate + Sedoheptulose 7-phosphate ⇌ D-Erythrose 4-phosphate + D-Fructose 6-phosphate  (cytosol)
   Genes: 645462.11.peg.2094 or 645462.11.peg.2308 or 645462.11.peg.3066

5. Sedoheptulose 1,7-bisphosphate D-glyceraldehyde-3-phosphate-lyase, EC 4.1.2, 4.1.2.13
   Sedoheptulose 1,7-bisphosphate ⇌ Dihydroxyacetone phosphate + D-Erythrose 4-phosphate  (cytosol)
   Genes: 645462.11.peg.404 or 645462.11.peg.3106

6. Transketolase, EC 2.2.1.1
   D-Erythrose 4-phosphate + D-xylulose 5-phosphate(2-) ⇌ D-Fructose 6-phosphate + Glyceraldehyde 3-phosphate  (cytosol)
   Genes: (645462.11.peg.2300 and 645462.11.peg.2301) or (645462.11.peg.3461 and 645462.11.peg.3462)

7. Transketolase, EC 2.2.1.1
   alpha-D-Ribose 5-phosphate + D-xylulose 5-phosphate(2-) ⇌ Glyceraldehyde 3-phosphate + Sedoheptulose 7-phosphate  (cytosol)
   Genes: (645462.11.peg.2300 and 645462.11.peg.2301) or (645462.11.peg.3461 and 645462.11.peg.3462)

8. ATPSedoheptulose 7-phosphate 1-phosphotransferase, EC 2.7.1, 2.7.1.11
   ATP + Sedoheptulose 7-phosphate → ADP + H+ + Sedoheptulose 1,7-bisphosphate  (cytosol)
   Genes: 645462.11.peg.3376 or 645462.11.peg.3070

9. 2-Deoxy-D-Ribose 1-Phosphate 1, 5-Phosphomutase Ec:5.4.2.7
   2-Deoxy-D-ribose 1-phosphate ⇌ 2-deoxy-D-ribose 5-phosphate(2-)  (cytosol)
   Genes: 645462.11.peg.1134

10. Phosphopentomutase, EC 5.4.2, 5.4.2.2, 5.4.2.7
   alpha-D-Ribose 1-phosphate ⇌ alpha-D-Ribose 5-phosphate  (cytosol)
   Genes: 645462.11.peg.1134

11. Phosphoribosylpyrophosphate Synthetase, EC 2.7.6.1
   ATP + alpha-D-Ribose 5-phosphate ⇌ AMP + H+ + 5-Phospho-alpha-D-ribose 1-diphosphate  (cytosol)
   Genes: 645462.11.peg.3519

12. Ribose-5-Phosphate Isomerase, EC 5.3.1.6
   alpha-D-Ribose 5-phosphate ⇌ D-ribulose 5-phosphate(2-)  (cytosol)
   Genes: 645462.11.peg.2299 or 645462.11.peg.3483

13. Ribulose 5-Phosphate 3-Epimerase, EC 5.1.3.1
   D-ribulose 5-phosphate(2-) ⇌ D-xylulose 5-phosphate(2-)  (cytosol)
   Genes: 645462.11.peg.2569 or 645462.11.peg.3069 or 645462.11.peg.2298

14. Ribokinase, EC 2.7.1.15
   ATP + D-ribose → ADP + H+ + alpha-D-Ribose 5-phosphate  (cytosol)
   Genes: 645462.11.peg.323

15. Xylulokinase, EC 2.7.1.17
   ATP + D-xylulose → ADP + H+ + D-xylulose 5-phosphate(2-)  (cytosol)
   Genes: 645462.11.peg.3017

Genes: 645462.11.peg.323, 645462.11.peg.1436, 645462.11.peg.3664, 645462.11.peg.404, 645462.11.peg.3106, 645462.11.peg.3376, 645462.11.peg.3070, 645462.11.peg.1134, 645462.11.peg.3519, 645462.11.peg.2569, 645462.11.peg.3069, 645462.11.peg.2298, 645462.11.peg.2299, 645462.11.peg.3483, 645462.11.peg.2094, 645462.11.peg.2308, 645462.11.peg.3066, 645462.11.peg.2300, 645462.11.peg.2301, 645462.11.peg.3461, 645462.11.peg.3462, 645462.11.peg.3017

Subsystem: Pentose phosphate pathway